glycolysis V (Pyrococcus) in [Clostridium] innocuum
Subsystem of I46 (AGStecher/OMM12-Resource), a genome-scale metabolic model of [Clostridium] innocuum. It holds 21 reactions and 7 genes.

1. 2-phospho-D-glycerate hydro-lyase (phosphoenolpyruvate-forming) (rxn00459_c0), EC 4.2.1.11
   2-Phospho-D-glycerate <=> H2O + Phosphoenolpyruvate  (cytosol)
   Genes: QQR24979_1

2. ATP:pyruvate 2-O-phosphotransferase (rxn00148_c0), EC 2.7.1.40
   H+ + ADP + Phosphoenolpyruvate => Pyruvate + ATP  (cytosol)
   Genes: QQR26883_1

3. ATP:pyruvate,water phosphotransferase (rxn00147_c0), EC 2.7.9.2
   H2O + Pyruvate + ATP => Phosphate + 3 H+ + AMP + Phosphoenolpyruvate  (cytosol)

4. GTP:pyruvate 2-O-phosphotransferase (rxn00304_c0), EC 2.7.1.40
   H+ + Phosphoenolpyruvate + GDP => Pyruvate + GTP  (cytosol)
   Genes: QQR26883_1

5. CTP:pyruvate 2-O-phosphotransferase (rxn00411_c0), EC 2.7.1.40
   H+ + Phosphoenolpyruvate + CDP => Pyruvate + CTP  (cytosol)
   Genes: QQR26883_1

6. UTP:pyruvate 2-O-phosphotransferase (rxn00460_c0), EC 2.7.1.40
   H+ + UDP + Phosphoenolpyruvate => Pyruvate + UTP  (cytosol)
   Genes: QQR26883_1

7. ITP:pyruvate 2-O-phosphotransferase (rxn00517_c0), EC 2.7.1.40
   H+ + Phosphoenolpyruvate + IDP => Pyruvate + ITP  (cytosol)
   Genes: QQR26883_1

8. dATP:pyruvate 2-O-phosphotransferase (rxn00840_c0), EC 2.7.1.40
   H+ + Phosphoenolpyruvate + dADP => Pyruvate + dATP  (cytosol)
   Genes: QQR26883_1

9. dGTP:pyruvate 2-O-phosphotransferase (rxn01354_c0), EC 2.7.1.40
   H+ + Phosphoenolpyruvate + dGDP => Pyruvate + dGTP  (cytosol)
   Genes: QQR26883_1

10. NTP:pyruvate O2-phosphotransferase (rxn01667_c0), EC 2.7.1.40
   H+ + Phosphoenolpyruvate + NDP => Pyruvate + NTP  (cytosol)
   Genes: QQR26883_1

11. D-glucose-6-phosphate aldose-ketose-isomerase (rxn00558_c0), EC 5.3.1.9
   D-glucose-6-phosphate <=> D-fructose-6-phosphate  (cytosol)

12. beta-D-Glucose 6-phosphate ketol-isomerase (rxn02380_c0), EC 5.3.1.9
   beta-D-Glucose 6-phosphate <=> D-fructose-6-phosphate  (cytosol)

13. D-fructose-1,6-bisphosphate D-glyceraldehyde-3-phosphate-lyase (glycerone-phosphate-forming) (rxn00786_c0), EC 4.1.2.13, 4.1.2.7
   D-fructose-1,6-bisphosphate <=> Glycerone-phosphate + Glyceraldehyde3-phosphate  (cytosol)
   Genes: QQR26000_1 or QQR28087_1

14. D-glyceraldehyde-3-phosphate aldose-ketose-isomerase (rxn00747_c0), EC 5.3.1.1
   Glyceraldehyde3-phosphate <=> Glycerone-phosphate  (cytosol)
   Genes: QQR27781_1

15. Sedoheptulose 1,7-bisphosphate D-glyceraldehyde-3-phosphate-lyase (rxn01334_c0), EC 4.1.2.13, 4.1.2.7
   Sedoheptulose 1,7-bisphosphate <=> Glycerone-phosphate + D-Erythrose4-phosphate  (cytosol)
   Genes: QQR26000_1 or QQR28087_1

16. D-Fructose 1-phosphate D-glyceraldehyde-3-phosphate-lyase (rxn01870_c0), EC 4.1.2.13, 4.1.2.7
   D-fructose-1-phosphate <=> Glycerone-phosphate + D-Glyceraldehyde  (cytosol)
   Genes: QQR26000_1 or QQR28087_1

17. beta-D-fructose-1,6-bisphosphate D-glyceraldehyde-3-phosphate-lyase (glycerone-phosphate-forming) (rxn15116_c0), EC 4.1.2.13, 4.1.2.7
   1,6-di-O-phosphonato-beta-D-fructofuranose <=> Glycerone-phosphate + Glyceraldehyde3-phosphate  (cytosol)
   Genes: QQR26000_1 or QQR28087_1

18. 2-Phospho-D-glycerate 2,3-phosphomutase (rxn01106_c0), EC 5.4.2.12
   2-Phospho-D-glycerate <=> 3-Phosphoglycerate  (cytosol)
   Genes: QQR24557_1 or QQR27014_1

19. alpha-D-Glucose 6-phosphate ketol-isomerase (rxn01977_c0), EC 5.3.1.9
   D-glucose-6-phosphate <=> beta-D-Glucose 6-phosphate  (cytosol)

20. 3-Phospho-D-erythronate hydro-lyase (rxn02936_c0), EC 4.2.1.11
   3-Phospho-D-erythronate <=> H2O + Phosphoenol-4-deoxy-3-tetrulosonate  (cytosol)
   Genes: QQR24979_1

21. alpha-D-Glucose 6-phosphate ketol-isomerase (rxn15364_c0), EC 5.3.1.9
   6-O-phosphonato-alpha-D-glucopyranose <=> 6-O-phosphonato-beta-D-fructofuranose  (cytosol)

Genes: QQR26883_1, QQR24979_1, QQR27781_1, QQR26000_1, QQR28087_1, QQR24557_1, QQR27014_1